# Fatty acid metabolism - Pantherophis guttatus (corn snake) (part 1 of 2)
KEGG pathway pgut01212
Organism: Pantherophis guttatus (corn snake) (Eukaryotes > Animals > Reptiles > Squamata)
Derived from the reference map by orthology, which does not show that the pathway is active here.
Class: Pathway map

Fatty acid biosynthesis, elongation (module M00083, complete in this genome)
1) Acetyl-[acyl-carrier protein] + Malonyl-[acyl-carrier protein] => Acetoacetyl-[acp]. Acetyl-[acyl-carrier protein] + Malonyl-[acyl-carrier protein] <=> Acetoacetyl-[acp] + CO2 + Acyl-carrier protein (R04355, EC 2.3.1.179, 2.3.1.85). Catalysed by fatty acid synthase, animal type: FASN (117663060); 3-oxoacyl-[acyl-carrier-protein] synthase II: OXSM (117656040).
2) Acetoacetyl-[acp] => (3R)-3-Hydroxybutanoyl-[acyl-carrier protein]. (3R)-3-Hydroxybutanoyl-[acyl-carrier protein] + NADP+ <=> Acetoacetyl-[acp] + NADPH + H+ (R04533, EC 2.3.1.85, 1.1.1.-). Catalysed by fatty acid synthase, animal type: FASN; carbonyl reductase 4 / 3-oxoacyl-[acyl-carrier protein] reductase beta subunit: CBR4 (117680131).
3) (3R)-3-Hydroxybutanoyl-[acyl-carrier protein] => But-2-enoyl-[acyl-carrier protein]. (3R)-3-Hydroxybutanoyl-[acyl-carrier protein] <=> But-2-enoyl-[acyl-carrier protein] + H2O (R04428, EC 2.3.1.85, 4.2.1.-). Catalysed by fatty acid synthase, animal type: FASN; 3-hydroxyacyl-thioester dehydratase, animal type: HTD2 (117660654).
4) But-2-enoyl-[acyl-carrier protein] => Butyryl-[acp]. Butyryl-[acp] + NADP+ <=> But-2-enoyl-[acyl-carrier protein] + NADPH + H+ (R04430, EC 2.3.1.85, 1.3.1.-). Catalysed by fatty acid synthase, animal type: FASN; mitochondrial enoyl-[acyl-carrier protein] reductase / trans-2-enoyl-CoA reductase: MECR (117663467).
5) Butyryl-[acp] + Malonyl-[acyl-carrier protein] => 3-Oxohexanoyl-[acp]. Butyryl-[acp] + Malonyl-[acyl-carrier protein] <=> 3-Oxohexanoyl-[acp] + CO2 + Acyl-carrier protein (R04952, EC 2.3.1.179, 2.3.1.85). Catalysed by fatty acid synthase, animal type: FASN; 3-oxoacyl-[acyl-carrier-protein] synthase II: OXSM.
6) 3-Oxohexanoyl-[acp] => (3R)-3-Hydroxyhexanoyl-[acyl-carrier protein]. (3R)-3-Hydroxyhexanoyl-[acyl-carrier protein] + NADP+ <=> 3-Oxohexanoyl-[acp] + NADPH + H+ (R04953, EC 2.3.1.85, 1.1.1.-). Catalysed by fatty acid synthase, animal type: FASN; carbonyl reductase 4 / 3-oxoacyl-[acyl-carrier protein] reductase beta subunit: CBR4.
7) (3R)-3-Hydroxyhexanoyl-[acyl-carrier protein] => trans-Hex-2-enoyl-[acp]. (3R)-3-Hydroxyhexanoyl-[acyl-carrier protein] <=> trans-Hex-2-enoyl-[acp] + H2O (R04954, EC 2.3.1.85, 4.2.1.-). Catalysed by fatty acid synthase, animal type: FASN; 3-hydroxyacyl-thioester dehydratase, animal type: HTD2.
8) trans-Hex-2-enoyl-[acp] => Hexanoyl-[acp]. Hexanoyl-[acp] + NADP+ <=> trans-Hex-2-enoyl-[acp] + NADPH + H+ (R04956, EC 2.3.1.85, 1.3.1.-). Catalysed by fatty acid synthase, animal type: FASN; mitochondrial enoyl-[acyl-carrier protein] reductase / trans-2-enoyl-CoA reductase: MECR.
9) Hexanoyl-[acp] + Malonyl-[acyl-carrier protein] => 3-Oxooctanoyl-[acp]. Hexanoyl-[acp] + Malonyl-[acyl-carrier protein] <=> 3-Oxooctanoyl-[acp] + CO2 + Acyl-carrier protein (R04957, EC 2.3.1.179, 2.3.1.85). Catalysed by fatty acid synthase, animal type: FASN; 3-oxoacyl-[acyl-carrier-protein] synthase II: OXSM.
10) 3-Oxooctanoyl-[acp] => (3R)-3-Hydroxyoctanoyl-[acyl-carrier protein]. (3R)-3-Hydroxyoctanoyl-[acyl-carrier protein] + NADP+ <=> 3-Oxooctanoyl-[acp] + NADPH + H+ (R04536, EC 2.3.1.85, 1.1.1.-). Catalysed by fatty acid synthase, animal type: FASN; carbonyl reductase 4 / 3-oxoacyl-[acyl-carrier protein] reductase beta subunit: CBR4.
11) (3R)-3-Hydroxyoctanoyl-[acyl-carrier protein] => trans-Oct-2-enoyl-[acp]. (3R)-3-Hydroxyoctanoyl-[acyl-carrier protein] <=> trans-Oct-2-enoyl-[acp] + H2O (R04537, EC 2.3.1.85, 4.2.1.-). Catalysed by fatty acid synthase, animal type: FASN; 3-hydroxyacyl-thioester dehydratase, animal type: HTD2.
12) trans-Oct-2-enoyl-[acp] => Octanoyl-[acp]. Octanoyl-[acp] + NADP+ <=> trans-Oct-2-enoyl-[acp] + NADPH + H+ (R04959, EC 2.3.1.85, 1.3.1.-). Catalysed by fatty acid synthase, animal type: FASN; mitochondrial enoyl-[acyl-carrier protein] reductase / trans-2-enoyl-CoA reductase: MECR.
13) Octanoyl-[acp] + Malonyl-[acyl-carrier protein] => 3-Oxodecanoyl-[acp]. Octanoyl-[acp] + Malonyl-[acyl-carrier protein] <=> 3-Oxodecanoyl-[acp] + CO2 + Acyl-carrier protein (R04960, EC 2.3.1.179, 2.3.1.85). Catalysed by fatty acid synthase, animal type: FASN; 3-oxoacyl-[acyl-carrier-protein] synthase II: OXSM.
14) 3-Oxodecanoyl-[acp] => (3R)-3-Hydroxydecanoyl-[acyl-carrier protein]. (3R)-3-Hydroxydecanoyl-[acyl-carrier protein] + NADP+ <=> 3-Oxodecanoyl-[acp] + NADPH (R04534, EC 2.3.1.85, 1.1.1.-). Catalysed by fatty acid synthase, animal type: FASN; carbonyl reductase 4 / 3-oxoacyl-[acyl-carrier protein] reductase beta subunit: CBR4.
15) (3R)-3-Hydroxydecanoyl-[acyl-carrier protein] => trans-Dec-2-enoyl-[acp]. (3R)-3-Hydroxydecanoyl-[acyl-carrier protein] <=> trans-Dec-2-enoyl-[acp] + H2O (R04535, EC 2.3.1.85, 4.2.1.-). Catalysed by fatty acid synthase, animal type: FASN; 3-hydroxyacyl-thioester dehydratase, animal type: HTD2.
16) trans-Dec-2-enoyl-[acp] => Decanoyl-[acp]. Decanoyl-[acp] + NADP+ <=> trans-Dec-2-enoyl-[acp] + NADPH + H+ (R04962, EC 2.3.1.85, 1.3.1.-). Catalysed by fatty acid synthase, animal type: FASN; mitochondrial enoyl-[acyl-carrier protein] reductase / trans-2-enoyl-CoA reductase: MECR.
17) Decanoyl-[acp] + Malonyl-[acyl-carrier protein] => 3-Oxododecanoyl-[acp]. Decanoyl-[acp] + Malonyl-[acyl-carrier protein] <=> 3-Oxododecanoyl-[acp] + CO2 + Acyl-carrier protein (R04963, EC 2.3.1.179, 2.3.1.85). Catalysed by fatty acid synthase, animal type: FASN; 3-oxoacyl-[acyl-carrier-protein] synthase II: OXSM.
18) 3-Oxododecanoyl-[acp] => (3R)-3-Hydroxydodecanoyl-[acyl-carrier protein]. (3R)-3-Hydroxydodecanoyl-[acyl-carrier protein] + NADP+ <=> 3-Oxododecanoyl-[acp] + NADPH + H+ (R04964, EC 2.3.1.85, 1.1.1.-). Catalysed by fatty acid synthase, animal type: FASN; carbonyl reductase 4 / 3-oxoacyl-[acyl-carrier protein] reductase beta subunit: CBR4.
19) (3R)-3-Hydroxydodecanoyl-[acyl-carrier protein] => trans-Dodec-2-enoyl-[acp]. (3R)-3-Hydroxydodecanoyl-[acyl-carrier protein] <=> trans-Dodec-2-enoyl-[acp] + H2O (R04965, EC 2.3.1.85, 4.2.1.-). Catalysed by fatty acid synthase, animal type: FASN; 3-hydroxyacyl-thioester dehydratase, animal type: HTD2.
20) trans-Dodec-2-enoyl-[acp] => Dodecanoyl-[acyl-carrier protein]. Dodecanoyl-[acyl-carrier protein] + NADP+ <=> trans-Dodec-2-enoyl-[acp] + NADPH + H+ (R04725, EC 2.3.1.85, 1.3.1.-). Catalysed by fatty acid synthase, animal type: FASN; mitochondrial enoyl-[acyl-carrier protein] reductase / trans-2-enoyl-CoA reductase: MECR.
21) Dodecanoyl-[acyl-carrier protein] + Malonyl-[acyl-carrier protein] => 3-Oxotetradecanoyl-[acp]. Dodecanoyl-[acyl-carrier protein] + Malonyl-[acyl-carrier protein] <=> 3-Oxotetradecanoyl-[acp] + CO2 + Acyl-carrier protein (R04726, EC 2.3.1.179, 2.3.1.85). Catalysed by fatty acid synthase, animal type: FASN; 3-oxoacyl-[acyl-carrier-protein] synthase II: OXSM.
22) 3-Oxotetradecanoyl-[acp] => (3R)-3-Hydroxytetradecanoyl-[acyl-carrier protein]. (3R)-3-Hydroxytetradecanoyl-[acyl-carrier protein] + NADP+ <=> 3-Oxotetradecanoyl-[acp] + NADPH + H+ (R04566, EC 2.3.1.85, 1.1.1.-). Catalysed by fatty acid synthase, animal type: FASN; carbonyl reductase 4 / 3-oxoacyl-[acyl-carrier protein] reductase beta subunit: CBR4.
23) (3R)-3-Hydroxytetradecanoyl-[acyl-carrier protein] => trans-Tetradec-2-enoyl-[acp]. (3R)-3-Hydroxytetradecanoyl-[acyl-carrier protein] <=> trans-Tetradec-2-enoyl-[acp] + H2O (R04568, EC 2.3.1.85, 4.2.1.-). Catalysed by fatty acid synthase, animal type: FASN; 3-hydroxyacyl-thioester dehydratase, animal type: HTD2.
24) trans-Tetradec-2-enoyl-[acp] => Tetradecanoyl-[acp]. Tetradecanoyl-[acp] + NADP+ <=> trans-Tetradec-2-enoyl-[acp] + NADPH + H+ (R04967, EC 2.3.1.85, 1.3.1.-). Catalysed by fatty acid synthase, animal type: FASN; mitochondrial enoyl-[acyl-carrier protein] reductase / trans-2-enoyl-CoA reductase: MECR.
25) Tetradecanoyl-[acp] + Malonyl-[acyl-carrier protein] => 3-Oxohexadecanoyl-[acp]. Tetradecanoyl-[acp] + Malonyl-[acyl-carrier protein] <=> 3-Oxohexadecanoyl-[acp] + CO2 + Acyl-carrier protein (R04968, EC 2.3.1.179, 2.3.1.85). Catalysed by fatty acid synthase, animal type: FASN; 3-oxoacyl-[acyl-carrier-protein] synthase II: OXSM.
26) 3-Oxohexadecanoyl-[acp] => (3R)-3-Hydroxypalmitoyl-[acyl-carrier protein]. (3R)-3-Hydroxypalmitoyl-[acyl-carrier protein] + NADP+ <=> 3-Oxohexadecanoyl-[acp] + NADPH + H+ (R04543, EC 2.3.1.85, 1.1.1.-). Catalysed by fatty acid synthase, animal type: FASN; carbonyl reductase 4 / 3-oxoacyl-[acyl-carrier protein] reductase beta subunit: CBR4.
27) (3R)-3-Hydroxypalmitoyl-[acyl-carrier protein] => trans-Hexadec-2-enoyl-[acp]. (3R)-3-Hydroxypalmitoyl-[acyl-carrier protein] <=> trans-Hexadec-2-enoyl-[acp] + H2O (R04544, EC 2.3.1.85, 4.2.1.-). Catalysed by fatty acid synthase, animal type: FASN; 3-hydroxyacyl-thioester dehydratase, animal type: HTD2.
28) trans-Hexadec-2-enoyl-[acp] => Hexadecanoyl-[acp]. Hexadecanoyl-[acp] + NADP+ <=> trans-Hexadec-2-enoyl-[acp] + NADPH + H+ (R04970, EC 2.3.1.85, 1.3.1.-). Catalysed by fatty acid synthase, animal type: FASN; mitochondrial enoyl-[acyl-carrier protein] reductase / trans-2-enoyl-CoA reductase: MECR.

beta-Oxidation (module M00087, complete in this genome)
1) Palmitoyl-CoA => trans-Hexadec-2-enoyl-CoA. Palmitoyl-CoA + FAD <=> trans-Hexadec-2-enoyl-CoA + FADH2 (R01279, EC 1.3.3.6, 1.3.8.7, 1.3.8.8, 1.3.8.9). Catalysed by acyl-CoA oxidase: ACOX1 (117660487), ACOX3 (117676493); acyl-CoA dehydrogenase: ACADM (117677105); long-chain-acyl-CoA dehydrogenase: ACADL (117674289); very long chain acyl-CoA dehydrogenase: ACADVL (117659250), 117669843.
2) trans-Hexadec-2-enoyl-CoA <=> (S)-3-Hydroxyhexadecanoyl-CoA. (S)-3-Hydroxyhexadecanoyl-CoA <=> trans-Hexadec-2-enoyl-CoA + H2O (R04738, EC 4.2.1.17). Catalysed by enoyl-CoA hydratase: ECHS1 (117657770); enoyl-CoA hydratase / 3-hydroxyacyl-CoA dehydrogenase / 3,2-trans-enoyl-CoA isomerase: EHHADH (117678501); enoyl-CoA hydratase / long-chain 3-hydroxyacyl-CoA dehydrogenase: HADHA (117667656).
3) (S)-3-Hydroxyhexadecanoyl-CoA <=> 3-Oxopalmitoyl-CoA. (S)-3-Hydroxyhexadecanoyl-CoA + NAD+ <=> 3-Oxopalmitoyl-CoA + NADH + H+ (R04737, EC 1.1.1.211, 1.1.1.35). Catalysed by 3-hydroxyacyl-CoA dehydrogenase: HADH (117679922); enoyl-CoA hydratase / 3-hydroxyacyl-CoA dehydrogenase / 3,2-trans-enoyl-CoA isomerase: EHHADH; enoyl-CoA hydratase / long-chain 3-hydroxyacyl-CoA dehydrogenase: HADHA.
4) 3-Oxopalmitoyl-CoA <=> Tetradecanoyl-CoA + Acetyl-CoA. Tetradecanoyl-CoA + Acetyl-CoA <=> CoA + 3-Oxopalmitoyl-CoA (R03991, EC 2.3.1.16). Catalysed by acetyl-CoA acyltransferase 2: ACAA2 (117654831); acetyl-CoA acyltransferase: HADHB (117667657); acetyl-CoA acyltransferase 1: ACAA1 (117654822).
5) Tetradecanoyl-CoA => trans-Tetradec-2-enoyl-CoA. Tetradecanoyl-CoA + FAD <=> trans-Tetradec-2-enoyl-CoA + FADH2 (R03990, EC 1.3.3.6, 1.3.8.7, 1.3.8.8, 1.3.8.9). Catalysed by acyl-CoA oxidase: ACOX1, ACOX3; acyl-CoA dehydrogenase: ACADM; long-chain-acyl-CoA dehydrogenase: ACADL; very long chain acyl-CoA dehydrogenase: ACADVL, 117669843.
6) trans-Tetradec-2-enoyl-CoA <=> (S)-3-Hydroxytetradecanoyl-CoA. (S)-3-Hydroxytetradecanoyl-CoA <=> trans-Tetradec-2-enoyl-CoA + H2O (R04740, EC 4.2.1.17). Catalysed by enoyl-CoA hydratase: ECHS1; enoyl-CoA hydratase / 3-hydroxyacyl-CoA dehydrogenase / 3,2-trans-enoyl-CoA isomerase: EHHADH; enoyl-CoA hydratase / long-chain 3-hydroxyacyl-CoA dehydrogenase: HADHA.
7) (S)-3-Hydroxytetradecanoyl-CoA <=> 3-Oxotetradecanoyl-CoA. (S)-3-Hydroxytetradecanoyl-CoA + NAD+ <=> 3-Oxotetradecanoyl-CoA + NADH (R04739, EC 1.1.1.211, 1.1.1.35). Catalysed by 3-hydroxyacyl-CoA dehydrogenase: HADH; enoyl-CoA hydratase / 3-hydroxyacyl-CoA dehydrogenase / 3,2-trans-enoyl-CoA isomerase: EHHADH; enoyl-CoA hydratase / long-chain 3-hydroxyacyl-CoA dehydrogenase: HADHA.
8) 3-Oxotetradecanoyl-CoA <=> Lauroyl-CoA + Acetyl-CoA. Lauroyl-CoA + Acetyl-CoA <=> CoA + 3-Oxotetradecanoyl-CoA (R03858, EC 2.3.1.16). Catalysed by acetyl-CoA acyltransferase 2: ACAA2; acetyl-CoA acyltransferase: HADHB; acetyl-CoA acyltransferase 1: ACAA1.
9) Lauroyl-CoA => 2-trans-Dodecenoyl-CoA. Lauroyl-CoA + FAD <=> 2-trans-Dodecenoyl-CoA + FADH2 (R03857, EC 1.3.3.6, 1.3.8.7, 1.3.8.8). Catalysed by acyl-CoA oxidase: ACOX1, ACOX3; acyl-CoA dehydrogenase: ACADM; long-chain-acyl-CoA dehydrogenase: ACADL.
10) 2-trans-Dodecenoyl-CoA <=> (S)-3-Hydroxydodecanoyl-CoA. (S)-3-Hydroxydodecanoyl-CoA <=> 2-trans-Dodecenoyl-CoA + H2O (R04170, EC 4.2.1.17). Catalysed by enoyl-CoA hydratase: ECHS1; enoyl-CoA hydratase / 3-hydroxyacyl-CoA dehydrogenase / 3,2-trans-enoyl-CoA isomerase: EHHADH; enoyl-CoA hydratase / long-chain 3-hydroxyacyl-CoA dehydrogenase: HADHA.
11) (S)-3-Hydroxydodecanoyl-CoA <=> 3-Oxododecanoyl-CoA. (S)-3-Hydroxydodecanoyl-CoA + NAD+ <=> 3-Oxododecanoyl-CoA + NADH + H+ (R04741, EC 1.1.1.211, 1.1.1.35). Catalysed by 3-hydroxyacyl-CoA dehydrogenase: HADH; enoyl-CoA hydratase / 3-hydroxyacyl-CoA dehydrogenase / 3,2-trans-enoyl-CoA isomerase: EHHADH; enoyl-CoA hydratase / long-chain 3-hydroxyacyl-CoA dehydrogenase: HADHA.
12) 3-Oxododecanoyl-CoA <=> Decanoyl-CoA + Acetyl-CoA. Decanoyl-CoA + Acetyl-CoA <=> CoA + 3-Oxododecanoyl-CoA (R04742, EC 2.3.1.16). Catalysed by acetyl-CoA acyltransferase 2: ACAA2; acetyl-CoA acyltransferase: HADHB; acetyl-CoA acyltransferase 1: ACAA1.
13) Decanoyl-CoA => trans-Dec-2-enoyl-CoA. Decanoyl-CoA + FAD <=> trans-Dec-2-enoyl-CoA + FADH2 (R04754, EC 1.3.3.6, 1.3.8.7, 1.3.8.8). Catalysed by acyl-CoA oxidase: ACOX1, ACOX3; acyl-CoA dehydrogenase: ACADM; long-chain-acyl-CoA dehydrogenase: ACADL.
14) trans-Dec-2-enoyl-CoA <=> (S)-Hydroxydecanoyl-CoA. (S)-Hydroxydecanoyl-CoA <=> trans-Dec-2-enoyl-CoA + H2O (R04744, EC 4.2.1.17). Catalysed by enoyl-CoA hydratase: ECHS1; enoyl-CoA hydratase / 3-hydroxyacyl-CoA dehydrogenase / 3,2-trans-enoyl-CoA isomerase: EHHADH; enoyl-CoA hydratase / long-chain 3-hydroxyacyl-CoA dehydrogenase: HADHA.
15) (S)-Hydroxydecanoyl-CoA <=> 3-Oxodecanoyl-CoA. (S)-Hydroxydecanoyl-CoA + NAD+ <=> 3-Oxodecanoyl-CoA + NADH + H+ (R04743, EC 1.1.1.211, 1.1.1.35). Catalysed by 3-hydroxyacyl-CoA dehydrogenase: HADH; enoyl-CoA hydratase / 3-hydroxyacyl-CoA dehydrogenase / 3,2-trans-enoyl-CoA isomerase: EHHADH; enoyl-CoA hydratase / long-chain 3-hydroxyacyl-CoA dehydrogenase: HADHA.
16) 3-Oxodecanoyl-CoA <=> Octanoyl-CoA + Acetyl-CoA. Octanoyl-CoA + Acetyl-CoA <=> CoA + 3-Oxodecanoyl-CoA (R03778, EC 2.3.1.16). Catalysed by acetyl-CoA acyltransferase 2: ACAA2; acetyl-CoA acyltransferase: HADHB; acetyl-CoA acyltransferase 1: ACAA1.
17) Octanoyl-CoA => trans-Oct-2-enoyl-CoA. Octanoyl-CoA + FAD <=> trans-Oct-2-enoyl-CoA + FADH2 (R03777, EC 1.3.3.6, 1.3.8.7, 1.3.8.8). Catalysed by acyl-CoA oxidase: ACOX1, ACOX3; acyl-CoA dehydrogenase: ACADM; long-chain-acyl-CoA dehydrogenase: ACADL.
18) trans-Oct-2-enoyl-CoA <=> (S)-3-Hydroxyoctanoyl-CoA. (S)-3-Hydroxyoctanoyl-CoA <=> trans-Oct-2-enoyl-CoA + H2O (R04746, EC 4.2.1.17). Catalysed by enoyl-CoA hydratase: ECHS1; enoyl-CoA hydratase / 3-hydroxyacyl-CoA dehydrogenase / 3,2-trans-enoyl-CoA isomerase: EHHADH; enoyl-CoA hydratase / long-chain 3-hydroxyacyl-CoA dehydrogenase: HADHA.
19) (S)-3-Hydroxyoctanoyl-CoA <=> 3-Oxooctanoyl-CoA. (S)-3-Hydroxyoctanoyl-CoA + NAD+ <=> 3-Oxooctanoyl-CoA + NADH + H+ (R04745, EC 1.1.1.211, 1.1.1.35). Catalysed by 3-hydroxyacyl-CoA dehydrogenase: HADH; enoyl-CoA hydratase / 3-hydroxyacyl-CoA dehydrogenase / 3,2-trans-enoyl-CoA isomerase: EHHADH; enoyl-CoA hydratase / long-chain 3-hydroxyacyl-CoA dehydrogenase: HADHA.
20) 3-Oxooctanoyl-CoA <=> Hexanoyl-CoA + Acetyl-CoA. Hexanoyl-CoA + Acetyl-CoA <=> CoA + 3-Oxooctanoyl-CoA (R04747, EC 2.3.1.16). Catalysed by acetyl-CoA acyltransferase 2: ACAA2; acetyl-CoA acyltransferase: HADHB; acetyl-CoA acyltransferase 1: ACAA1.
21) Hexanoyl-CoA => trans-Hex-2-enoyl-CoA. Hexanoyl-CoA + FAD <=> trans-Hex-2-enoyl-CoA + FADH2 (R04751, EC 1.3.3.6, 1.3.8.1, 1.3.8.5, 1.3.8.7, 1.3.8.8). Catalysed by acyl-CoA oxidase: ACOX1, ACOX3; butyryl-CoA dehydrogenase: ACADS (117677913); acyl-CoA dehydrogenase: ACADM; long-chain-acyl-CoA dehydrogenase: ACADL; short-chain 2-methylacyl-CoA dehydrogenase: ACADSB (117676700).
22) trans-Hex-2-enoyl-CoA <=> (S)-Hydroxyhexanoyl-CoA. (S)-Hydroxyhexanoyl-CoA <=> trans-Hex-2-enoyl-CoA + H2O (R04749, EC 4.2.1.17). Catalysed by enoyl-CoA hydratase: ECHS1; enoyl-CoA hydratase / 3-hydroxyacyl-CoA dehydrogenase / 3,2-trans-enoyl-CoA isomerase: EHHADH; enoyl-CoA hydratase / long-chain 3-hydroxyacyl-CoA dehydrogenase: HADHA.
23) (S)-Hydroxyhexanoyl-CoA <=> 3-Oxohexanoyl-CoA. (S)-Hydroxyhexanoyl-CoA + NAD+ <=> 3-Oxohexanoyl-CoA + NADH + H+ (R04748, EC 1.1.1.211, 1.1.1.35). Catalysed by 3-hydroxyacyl-CoA dehydrogenase: HADH; enoyl-CoA hydratase / 3-hydroxyacyl-CoA dehydrogenase / 3,2-trans-enoyl-CoA isomerase: EHHADH; enoyl-CoA hydratase / long-chain 3-hydroxyacyl-CoA dehydrogenase: HADHA.
24) 3-Oxohexanoyl-CoA <=> Butanoyl-CoA + Acetyl-CoA. Acetyl-CoA + Butanoyl-CoA <=> CoA + 3-Oxohexanoyl-CoA (R01177, EC 2.3.1.16, 2.3.1.9). Catalysed by acetyl-CoA C-acetyltransferase: 117656412, ACAT1 (117661085), ACAT2 (117671379); acetyl-CoA acyltransferase 2: ACAA2; acetyl-CoA acyltransferase: HADHB; acetyl-CoA acyltransferase 1: ACAA1.
